pyruvate decarboxylation in Arabidopsis thaliana
Subsystem of ArabidopsisCoreModel (emilpaulitz/PCM), a genome-scale metabolic model of Arabidopsis thaliana. It holds 6 reactions and 5 genes.

- Pyruvate [mitochondrion] + Thiamine diphosphate [mitochondrion] + H+ [mitochondrion] + 3.9739e-06 prot_P52901 [cytosol] + 3.9739e-06 prot_Q38799 [cytosol] -> 2-(alpha-Hydroxyethyl)thiamine diphosphate [mitochondrion] + CO2 [mitochondrion]. Pyr dehydrogenase (No1), encoded by E1 ALPHA and MAB1.
- 2-(alpha-Hydroxyethyl)thiamine diphosphate [mitochondrion] + Lipoamide [mitochondrion] + 3.9739e-06 prot_P52901 [cytosol] + 3.9739e-06 prot_Q38799 [cytosol] -> Thiamine diphosphate [mitochondrion] + Acetyldihydrolipoamide [mitochondrion]. Pyr dehydrogenase (No1), encoded by E1 ALPHA and MAB1.
- Acetyldihydrolipoamide + CoA -> pmet_DHLAcT in the mitochondrion. DHL acetyltransferase (arm), encoded by LTA3 or AT3G13930 or AT1G54220.
- pmet_DHLAcT [mitochondrion] + 5.0937e-05 prot_Q0WQF7 [cytosol] -> Acetyl-Coenzyme A [mitochondrion] + Dihydrolipoamide [mitochondrion]. DHL acetyltransferase (No1), encoded by LTA3.
- pmet_DHLAcT [mitochondrion] + 5.0937e-05 prot_Q8RWN9 [cytosol] -> Acetyl-Coenzyme A [mitochondrion] + Dihydrolipoamide [mitochondrion]. DHL acetyltransferase (No2), encoded by AT3G13930.
- pmet_DHLAcT [mitochondrion] + 5.0937e-05 prot_Q5M729 [cytosol] -> Acetyl-Coenzyme A [mitochondrion] + Dihydrolipoamide [mitochondrion]. DHL acetyltransferase (No3), encoded by AT1G54220.

Genes: E1 ALPHA, MAB1, LTA3, AT3G13930, AT1G54220